One subsystem of blankName (QuantitativeBiology/ai-hackathon-humangem), a genome-scale metabolic model of Homo sapiens: 76 reactions and 71 genes.

1. ATP:CDP phosphotransferase, EC 2.7.4.6
   ADP + CTP <-> ATP + CDP  (mitochondria)
   Genes: NME3 or NME4 or NME7 or NME6 or NME1 or NME2
   Evidence: PMID 132087

2. ATP:dCDP phosphotransferase, EC 2.7.4.6
   ADP + dCTP <-> ATP + dCDP  (cytosol)
   Genes: NME3 or NME4 or NME7 or NME6 or NME1 or NME2
   Evidence: PMID 11768308, 2546816, 2832402

3. ATP:dCMP phosphotransferase, EC 2.7.4.14
   ADP + dCDP <-> ATP + dCMP  (cytosol)
   Genes: CMPK1
   Evidence: PMID 10462544, 11912132

4. 2'-deoxycytidine 5'-monophosphate phosphohydrolase, EC 3.1.3.5
   dCMP + H2O -> deoxycytidine + Pi  (cytosol)
   Genes: ACP3 or NT5C2 or NT5C1A or NT5C3A or NT5C or NT5E or NT5C3B or RBAK or NT5C1B or NT5M
   Evidence: PMID 11690631, 17405878, 6284244, 7999131

5. ATP:deoxycitidine 5'-phosphotransferase, EC 2.7.1.74
   ATP + deoxycytidine -> ADP + dCMP + H+  (cytosol)
   Genes: DCK
   Evidence: PMID 12036920, 1657002, 213049, 8399394, 9342341, 9593124

6. deoxycytidine aminohydrolase, EC 3.5.4.14
   deoxycytidine + H2O -> deoxyuridine + NH3  (cytosol)
   Genes: AICDA or CDA

7. MAR06623, EC 2.7.1.21
   deoxyuridine + dGTP -> dGDP + dUMP + H+  (cytosol)
   Genes: TK1
   Evidence: PMID 11812127

8. 2'-deoxyuridine 5'-monophosphate phosphohydrolase, EC 3.1.3.-
   dUMP + H2O -> deoxyuridine + Pi  (cytosol)
   Genes: NT5C or NT5M

9. 5,10-Methylenetetrahydrofolate:dUMP C-methyltransferase, EC 2.1.1.45
   5,10-methylene-THF + dUMP <-> dihydrofolate + dTMP  (cytosol)
   Genes: TYMS
   Evidence: PMID 15375535, 15992031, 34155, 3567221, 8621617

10. thymidylate 5'-phosphohydrolase, EC 3.1.3.5, 3.1.3.35
   dTMP + H2O -> Pi + thymidine  (cytosol)
   Genes: ACP3 or NT5C2 or NT5C1A or NT5C3A or NT5C or NT5E or NT5C3B or RBAK or NT5C1B or NT5M
   Evidence: PMID 14235544, 15262124, 15990964

11. thymidine:phosphate deoxy-alpha-D-ribosyltransferase, EC 2.4.2.1, 2.4.2.4
   2-deoxy-D-ribose-1-phosphate + thymine <-> Pi + thymidine  (cytosol)
   Genes: TYMP
   Evidence: PMID 15262124, 15990964

12. ATP:dTMP phosphotransferase, EC 2.7.4.12, 2.7.4.9
   ADP + dTDP <-> ATP + dTMP  (cytosol)
   Genes: DTYMK
   Evidence: PMID 8845311

13. ATP:dUDP phosphotransferase, EC 2.7.4.6
   ATP + dUDP -> ADP + dUTP  (mitochondria)
   Genes: NME3 or NME4 or NME7 or NME6 or NME1 or NME2
   Evidence: PMID 132087

14. dUTP nucleotidohydrolase, EC 3.6.1.23, 3.6.1.19
   dUTP + H2O -> dUMP + H+ + PPi  (mitochondria)
   Genes: ITPA or DUT
   Evidence: PMID 8631816

15. 2'-deoxyuridine 5'-triphosphate:oxydized-thioredoxin 2'-oxidoreductase, EC 1.17.4.1
   dUTP + H2O + oxidized thioredoxin <-> thioredoxin + UTP  (mitochondria)
   Genes: (RRM2B and TXN2 and RRM1 and RRM2) or (RRM2B and TXN and RRM1 and RRM2)
   Evidence: PMID 6997299, 8483833

16. MAR06615, EC 2.7.4.6
   dADP + dTTP <-> dATP + dTDP  (mitochondria)
   Genes: NME3 or NME4 or NME7 or NME6 or NME1 or NME2
   Evidence: PMID 3026468

17. MAR06612, EC 2.7.4.9
   dADP + dTDP <-> dATP + dTMP  (mitochondria)
   Genes: DTYMK
   Evidence: PMID 8024690

18. thymidylate 5'-phosphohydrolase, EC 3.1.3.5, 3.1.3.35
   dTMP + H2O -> Pi + thymidine  (mitochondria)
   Genes: ACP3 or NT5C2 or NT5C1A or NT5C3A or NT5C or NT5E or NT5C3B or RBAK or NT5C1B or NT5M
   Evidence: PMID 14235544, 15262124, 15990964

19. DTMP Kinase in Mitochondria
   ATP + dTMP -> ADP + dTDP  (mitochondria)
   Genes: DTYMK
   Evidence: PMID 17403938

20. MAR06616, EC 2.7.4.6
   dADP + dTTP <-> dATP + dTDP  (nucleus)
   Genes: NME3 or NME4 or NME7 or NME6 or NME1 or NME2
   Evidence: PMID 3026468

21. MAR06613, EC 2.7.4.9
   dADP + dTDP <-> dATP + dTMP  (nucleus)
   Genes: DTYMK
   Evidence: PMID 8024690

22. (R)-3-Amino-2-methylpropanoate:pyruvate aminotransferase, EC 2.6.1.40
   2-methyl-3-oxopropanoate + alanine <-> D-3-amino-isobutanoate + pyruvate  (mitochondria)
   Genes: AGXT2
   Evidence: PMID 5773299

23. NADPH:oxidized-thioredoxin oxidoreductase, EC 1.8.1.9
   H+ + NADPH + oxidized thioredoxin -> NADP+ + thioredoxin  (cytosol)
   Genes: TXNRD3 or TXNRD1
   Evidence: PMID 10462449, 11060283, 15110392

24. ATP:UMP phosphotransferase, EC 2.7.4.14, 2.7.4.4
   ADP + UDP <-> ATP + UMP  (cytosol)
   Genes: CMPK1
   Evidence: PMID 10462544, 11912132, 132087, 7581800, 8867780

25. uridine 5'-monophosphate phosphohydrolase, EC 3.1.3.5
   H2O + UMP -> Pi + uridine  (cytosol)
   Genes: NT5C2 or NT5C1A or NT5C3A or NT5C or NT5E or NT5C3B or NT5C1B or NT5M

26. MAR03969, EC 2.7.1.48
   ITP + uridine -> H+ + IDP + UMP  (cytosol)
   Genes: UCK1 or UCK2

27. uridine:phosphate alpha-D-ribosyltransferase, EC 2.4.2.3
   Pi + uridine <-> ribose-1-phosphate + uracil  (cytosol)
   Genes: UPP2 or UPP1
   Evidence: PMID 8339277

28. UMP:diphosphate phospho-alpha-D-ribosyltransferase, EC 2.4.2.9
   PRPP + uracil -> PPi + UMP  (cytosol)
   Genes: UPRT

29. 5,6-Dihydrouracil:NADP+ oxidoreductase, EC 1.3.1.2
   5,6-Dihydrouracil + NADP+ <-> H+ + NADPH + uracil  (cytosol)
   Genes: DPYD
   Evidence: PMID 15450176, 8429016

30. uracil hydro-lyase (adding D-ribose 5-phosphate, EC 4.2.1.70
   H2O + pseudouridine-5-phosphate <-> ribose-5-phosphate + uracil  (cytosol)
   Genes: RPUSD4

31. ATP:uridine 5'-phosphotransferase, EC 2.7.1.48
   ATP + uridine -> ADP + H+ + UMP  (cytosol)
   Genes: UCK1 or UCK2 or UCKL1
   Evidence: PMID 11306702, 9923963

32. MAR05352, EC 2.7.1.48
   dUTP + uridine -> dUDP + H+ + UMP  (cytosol)
   Genes: UCK1 or UCK2 or UCKL1
   Evidence: PMID 11306702, 11494055, 64250, 9923963

33. ATP:dUDP phosphotransferase, EC 2.7.4.6
   ADP + dUTP <-> ATP + dUDP  (cytosol)
   Genes: NME3 or NME4 or NME7 or NME6 or NME1 or NME2
   Evidence: PMID 132087

34. HCO3-:L-glutamine amido-ligase (ADP-forming, carbamate-phosphorylating), EC 6.3.5.5
   2 ATP + glutamine + H2O + HCO3- -> 2 ADP + carbamoyl-phosphate + glutamate + 2 H+ + Pi  (cytosol)
   Genes: CAD
   Evidence: PMID 2472341, 29209, 8089153

35. carbamoyl-phosphate:L-aspartate carbamoyltransferase, EC 2.1.3.2
   H+ + N-carbamoyl-L-aspartate + Pi <-> aspartate + carbamoyl-phosphate  (cytosol)
   Genes: CAD
   Evidence: PMID 13319326, 29209

36. UDP phosphohydrolase, EC 3.6.1.5, 3.6.1.6
   H2O + UDP -> H+ + Pi + UMP  (endoplasmic reticulum)
   Genes: ENTPD2 or ENTPD1 or ENTPD3 or CANT1 or ENTPD5 or ENTPD8 or ENTPD4 or ENTPD6
   Evidence: PMID 10858452

37. UDP phosphohydrolase, EC 3.6.1.5, 3.6.1.6
   H2O + UDP -> H+ + Pi + UMP  (extracellular)
   Genes: ENTPD2 or ENTPD1 or ENTPD3 or CANT1 or ENTPD5 or ENTPD8 or ENTPD4 or ENTPD6
   Evidence: PMID 10858452

38. UDP-glucose glucophosphohydrolase, EC 3.6.1.8, 3.6.1.9, 3.6.1.45
   H2O + UDP-glucose -> glucose-1-phosphate + 2 H+ + UMP  (cytosol)
   Genes: ENPP3 or NUDT14 or ENPP1
   Evidence: PMID 11579996, 11946484, 12429023, 12846830, 1315502, 2822037, 2848456, 3001038, 4403504, 7532398, 7860751, 8001561

39. cytidine-5'-monophosphate phosphohydrolase, EC 3.1.3.5
   CMP + H2O -> cytidine + Pi  (cytosol)
   Genes: ACP3 or NT5C2 or NT5C1A or NT5C3A or NT5C or NT5E or NT5C3B or RBAK or NT5C1B or NT5M
   Evidence: PMID 7479738

40. GTP:cytidine 5'-phosphotransferase, EC 2.7.1.-
   cytidine + GTP -> CMP + GDP + H+  (cytosol)
   Genes: FAM20B or FN3KRP or NOL9 or FN3K or FGGY

41. Cytidine aminohydrolase, EC 3.5.4.5
   cytidine + H2O -> NH3 + uridine  (cytosol)
   Genes: AICDA or CDA or APOBEC4
   Evidence: PMID 17066440, 17560270, 17640070, 17672864, 18306229

42. MAR04676, EC 2.7.1.48
   cytidine + dUTP -> CMP + dUDP + H+  (cytosol)
   Genes: UCK1 or UCK2 or UCKL1
   Evidence: PMID 11306702, 9923963

43. cytidine-5'-monophosphate phosphohydrolase, EC 3.1.3.5
   CMP + H2O -> cytidine + Pi  (extracellular)
   Genes: ACP3 or NT5C2 or NT5C1A or NT5C3A or NT5C or NT5E or NT5C3B or RBAK or NT5C1B or NT5M
   Evidence: PMID 7479738

44. CTP phosphohydrolase, EC 3.6.1.5
   CTP + H2O -> CDP + H+ + Pi  (extracellular)
   Genes: ENTPD1 or ENTPD3 or ENTPD8
   Evidence: PMID 15652174, 16752921, 17095758

45. CDP phosphohydrolase, EC 3.6.1.5
   CDP + H2O -> CMP + H+ + Pi  (extracellular)
   Genes: ENTPD1 or ENTPD3 or ENTPD8
   Evidence: PMID 15652174, 16752921, 17095758

46. UTP:pyruvate 2-O-phosphotransferase, EC 2.7.1.40
   H+ + PEP + UDP -> pyruvate + UTP  (cytosol)
   Genes: PKM or PKLR
   Evidence: PMID 1009117, 7154942

47. MAR06627, EC 2.7.1.40
   dTDP + H+ + PEP <-> dTTP + pyruvate  (cytosol)
   Genes: PKM or PKLR
   Evidence: PMID 8967971, 10585400

48. MAR06614, EC 2.7.4.6
   dADP + dTTP <-> dATP + dTDP  (cytosol)
   Genes: NME3 or NME4 or NME7 or NME6 or NME1 or NME2
   Evidence: PMID 3026468

49. ATP:dTDP phosphotransferase, EC 2.7.4.6
   ADP + dTTP <-> ATP + dTDP  (cytosol)
   Genes: NME3 or NME4 or NME7 or NME6 or NME1 or NME2
   Evidence: PMID 132087

50. ATP:UDP phosphotransferase, EC 2.7.4.6
   ADP + UTP <-> ATP + UDP  (cytosol)
   Genes: NME3 or NME4 or NME7 or NME6 or NME1 or NME2
   Evidence: PMID 132087

51. UTP:ammonia ligase (ADP-forming), EC 6.3.4.2
   ATP + NH3 + UTP -> ADP + CTP + H+ + Pi  (cytosol)
   Genes: CTPS2 or CTPS1
   Evidence: PMID 10064135, 7695960, 8365402, 932036

52. ATP:CDP phosphotransferase, EC 2.7.4.6
   ADP + CTP <-> ATP + CDP  (cytosol)
   Genes: NME3 or NME4 or NME7 or NME6 or NME1 or NME2
   Evidence: PMID 132087

53. UTP:L-glutamine amido-ligase (ADP-forming), EC 6.3.4.2
   ATP + glutamine + H2O + UTP -> ADP + CTP + glutamate + 2 H+ + Pi  (cytosol)
   Genes: CTPS2 or CTPS1
   Evidence: PMID 16820675, 932036

54. uridine triphosphate pyrophosphohydrolase, EC 3.6.1.19
   H2O + UTP -> H+ + PPi + UMP  (extracellular)
   Genes: ITPA
   Evidence: PMID 15652174, 16752921, 17095758

55. 5,6-Dihydrouracil amidohydrolase, EC 3.5.2.2
   5,6-Dihydrouracil + H2O -> 3-ureidopropionate + H+  (cytosol)
   Genes: DPYSL2 or DPYS
   Evidence: PMID 2827580

56. 5,6-dihydrothymine:NAD+ oxidoreductase, EC 1.3.1.2
   H+ + NADH + thymine -> dihydrothymine + NAD+  (cytosol)
   Genes: DPYD
   Evidence: PMID 1260500, 8615641

57. (R)-5,6-dihydrothymine amidohydrolase, EC 3.5.2.2
   dihydrothymine + H2O -> 3-ureidoisobutyrate + H+  (cytosol)
   Genes: DPYS
   Evidence: PMID 17065093

58. (R)-3-ureidoisobutyrate amidohydrolase, EC 3.5.1.6
   3-ureidoisobutyrate + H+ + H2O -> CO2 + D-3-amino-isobutanoate + NH3  (cytosol)
   Genes: UPB1
   Evidence: PMID 10542323, 3678231, 11508704, 5773299

59. 5,6-dihydrothymine:NAD+ oxidoreductase, EC 1.3.1.2
   H+ + NADH + thymine -> dihydrothymine + NAD+  (mitochondria)
   Genes: DPYD
   Evidence: PMID 1260500, 8615641

60. 5,6-Dihydrothymine:NADP+ oxidoreductase, EC 1.3.1.2
   H+ + NADPH + thymine -> dihydrothymine + NADP+  (cytosol)
   Genes: DPYD
   Evidence: PMID 15450176

61. (S)-dihydroorotate amidohydrolase, EC 3.5.2.3
   (S)-dihydroorotate + H2O <-> H+ + N-carbamoyl-L-aspartate  (cytosol)
   Genes: CAD
   Evidence: PMID 2903106, 4831620

62. (S)-dihydroorotate:NAD+ oxidoreductase, EC 1.3.5.2, 1.3.1.14
   (S)-dihydroorotate + FMN <-> orotate + FMNH2  (cytosol)
   Genes: DHODH
   Evidence: PMID 184741, 199900, 216313, 2540819, 3733756, 6186531, 7196415, 8925840, 9179295

63. Orotidine-5'-phosphate:diphosphate phospho-alpha-D-ribosyl-transferase, EC 2.4.2.10
   orotate + PRPP -> orotidine-5-phosphate + PPi  (cytosol)
   Genes: UMPS
   Evidence: PMID 6338005

64. orotidine-5'-phosphate carboxy-lyase (UMP-forming), EC 4.1.1.23
   H+ + orotidine-5-phosphate -> CO2 + UMP  (cytosol)
   Genes: UMPS
   Evidence: PMID 856170, 8631878, 9042911

65. dCTP aminohydrolase, EC 3.5.4.13
   dCTP + H2O -> dUTP + NH3  (cytosol)

66. DUTP Diphosphatase
   dUTP + H2O -> dUMP + H+ + PPi  (cytosol)

67. 2'-deoxyadenosine 5'-diphosphate:oxidized-thioredoxin 2'-oxidoreductase, EC 1.17.4.1
   dADP + H2O + mitooxidized thioredoxin -> ADP + mitothioredoxin  (mitochondria)
   Genes: (RRM2B and TXN2 and RRM1 and RRM2) or (RRM2B and TXN and RRM1 and RRM2)
   Evidence: PMID 5553404, 5671058

68. NADPH:oxidized-thioredoxin oxidoreductase, EC 1.8.1.9
   H+ + mitooxidized thioredoxin + NADPH -> mitothioredoxin + NADP+  (mitochondria)
   Genes: TXNRD2 or TXNRD3 or TXNRD1
   Evidence: PMID 5553404, 5671058

69. 2'-deoxyuridine 5'-triphosphate:oxydized-thioredoxin 2'-oxidoreductase, EC 1.17.4.1
   thioredoxin + UTP -> dUTP + H2O + oxidized thioredoxin  (nucleus)
   Genes: (RRM2B and TXN2 and RRM1 and RRM2) or (RRM2B and TXN and RRM1 and RRM2)
   Evidence: PMID 6997299, 8483833

70. MAR06624, EC 2.7.1.21
   deoxyuridine + dGTP -> dGDP + dUMP + H+  (mitochondria)
   Genes: TK2
   Evidence: PMID 11812127

71. 2'-deoxyguanosine 5'-diphosphate:oxidized-thioredoxin 2'-oxidoreductase, EC 1.17.4.1
   dGDP + H2O + mitooxidized thioredoxin -> GDP + mitothioredoxin  (mitochondria)
   Genes: (RRM2B and TXN2 and RRM1 and RRM2) or (RRM2B and TXN and RRM1 and RRM2)
   Evidence: PMID 5553404, 5671058

72. MAR08072
   2-deoxy-D-ribose-1-phosphate + H2O -> deoxyribose + Pi  (cytosol)

73. Cytosine aminohydrolase
   cytosine + H2O -> NH3 + uracil  (cytosol)

74. 2-Deoxyguanosine 5-Triphosphate Pyrophosphohydrolase, EC 3.6.1.19
   H2O + dGTP -> H+ + PPi + dGMP  (extracellular)
   Genes: ITPA
   Evidence: PMID 15652174, 16752921, 17095758

75. DTTP Nucleotidohydrolase, EC 3.6.1.39
   H2O + dTTP <-> H+ + Pi + dTDP  (extracellular)
   Genes: ENTPD1 or ENTPD3 or ENTPD8
   Evidence: PMID 1320895, 6097526, 6297538

76. DTDP Diphosphohydrolase, EC 3.6.1.5
   H2O + dTDP <-> H+ + Pi + dTMP  (extracellular)
   Genes: ENTPD1 or ENTPD3 or ENTPD8
   Evidence: PMID 15652174, 16752921, 17095758

Genes: NME3, NME4, NME7, NME6, NME1, NME2, AGXT2, TXNRD3, TXNRD1, UCK1, UCK2, NT5C2, NT5C1A, NT5C3A, NT5C, NT5E, NT5C3B, NT5C1B, NT5M, CMPK1, CTPS2, CTPS1, CAD, UMPS, ACP3, RBAK, ENTPD2, ENTPD1, ENTPD3, CANT1, ENTPD5, ENTPD8, ENTPD4, ENTPD6, ENPP3, NUDT14, ENPP1, FAM20B, FN3KRP, NOL9, FN3K, FGGY, PKM, PKLR, ITPA, UPRT, DPYD, DPYSL2, DPYS, TYMP, DCK, AICDA, CDA, UPP2, UPP1, APOBEC4, DHODH, DTYMK, DUT, TYMS, UCKL1, UPB1, RRM2B, TXN2, RRM1, RRM2, TXN, TXNRD2, TK1, TK2, RPUSD4

Subsystem: Pyrimidine metabolism